Cardiolipin Biosynthesis CL(i-13:0/i-22:0/18:2(9Z,11Z)/i-22:0) (SMP0060188, PW061137)

Organism: Homo sapiens
Category: Disease

Description
Cardiolipin (CL) is an important component of the inner mitochondrial membrane where it constitutes about 20% of the total lipid composition. It is essential for the optimal function of numerous enzymes that are involved in mitochondrial energy metabolism. (Wikipedia) Cardiolipin biosynthesis occurs mainly in the mitochondria, but there also exists an alternative synthesis route for CDP-diacylglycerol that takes place in the endoplasmic reticulum. This second route may supplement this pathway. All membrane-localized enzymes are coloured dark green in the image. First, dihydroxyacetone phosphate (or glycerone phosphate) from glycolysis is used by the cytosolic enzyme glycerol-3-phosphate dehydrogenase [NAD(+)] to synthesize sn-glycerol 3-phosphate. Second, the mitochondrial outer membrane enzyme glycerol-3-phosphate acyltransferase esterifies an acyl-group to the sn-1 position of sn-glycerol 3-phosphate to form 1-acyl-sn-glycerol 3-phosphate (lysophosphatidic acid or LPA). Third, the enzyme 1-acyl-sn-glycerol-3-phosphate acyltransferase converts LPA into phosphatidic acid (PA or 1,2-diacyl-sn-glycerol 3-phosphate) by esterifying an acyl-group to the sn-2 position of the glycerol backbone. PA is then transferred to the inner mitochondrial membrane to continue cardiolipin synthesis. Fourth, magnesium-dependent phosphatidate cytidylyltransferase catalyzes the conversion of PA into CDP-diacylglycerol. Fifth, CDP-diacylglycerol--glycerol-3-phosphate 3-phosphatidyltransferase synthesizes phosphatidylglycerophosphate (PGP). Sixth, phosphatidylglycerophosphatase and protein-tyrosine phosphatase dephosphorylates PGP to form phosphatidylglycerol (PG). Last, cardiolipin synthase catalyzes the synthesis of cardiolipin by transferring a phosphatidyl group from a second CDP-diacylglycerol to PG. It requires a divalent metal cation cofactor. Newly synthesized cardiolipins undergo remodeling, a process carried out by the enzyme tafazzin. A mutated tafazzin gene disrupts this post-synthetic remodeling and causes Barth syndrome (BTHS), an X-linked human disease (PMID: 16973164). BTHS patients seem to lack acyl specificity and consequently, many potential cardiolipin species can exist (PMID: 16226238).

Steps
1. NADH + Dihydroxyacetone phosphate + Hydrogen Ion => NAD + Glycerol 3-phosphate; catalyst: Glycerol-3-phosphate dehydrogenase [NAD(+)], cytoplasmic (GPD1)
2. Isotridecanoyl-CoA + Glycerol 3-phosphate => Coenzyme A + LPA(i-13:0/0:0); catalyst: Glycerol-3-phosphate acyltransferase 1, mitochondrial (GPAM)
3. LPA(i-13:0/0:0) + Isodocosanoyl-CoA => Coenzyme A + PA(i-13:0/i-22:0); catalyst: 1-acyl-sn-glycerol-3-phosphate acyltransferase epsilon (AGPAT5)
4. Cytidine triphosphate + PA(i-13:0/i-22:0) => CDP-DG(i-13:0/i-22:0) + Pyrophosphate; catalyst: Phosphatidate cytidylyltransferase 2 (CDS2); EC 2.7.7.41
5. CDP-DG(i-13:0/i-22:0) + Glycerol 3-phosphate => Cytidine monophosphate + PGP(i-13:0/i-22:0); catalyst: CDP-diacylglycerol--glycerol-3-phosphate 3-phosphatidyltransferase, mitochondrial (PGS1); EC 2.7.8.5
6. Water + PGP(i-13:0/i-22:0) => PG(i-13:0/i-22:0) + Phosphate; catalyst: Phosphatidylglycerophosphatase and protein-tyrosine phosphatase 1 (PTPMT1)
7. CDP-DG(18:2(9Z,11Z)/i-22:0) + PG(i-13:0/i-22:0) => Cytidine monophosphate + CL(i-13:0/i-22:0/18:2(9Z,11Z)/i-22:0); catalyst: Cardiolipin synthase (CRLS1)

Linked pathways
Glycolysis via Dihydroxyacetone phosphate

Proteins
Phosphatidate cytidylyltransferase 2 (CDS2, O95674); Cardiolipin synthase (CRLS1, Q9UJA2); CDP-diacylglycerol--glycerol-3-phosphate 3-phosphatidyltransferase, mitochondrial (PGS1, Q32NB8); Glycerol-3-phosphate acyltransferase 1, mitochondrial (GPAM, Q9HCL2); Glycerol-3-phosphate dehydrogenase [NAD(+)], cytoplasmic (GPD1, P21695); Phosphatidylglycerophosphatase and protein-tyrosine phosphatase 1 (PTPMT1, Q8WUK0); 1-acyl-sn-glycerol-3-phosphate acyltransferase epsilon (AGPAT5, Q9NUQ2)

Metabolites
CDP-DG(18:2(9Z,11Z)/i-22:0); CDP-DG(i-13:0/i-22:0); CL(i-13:0/i-22:0/18:2(9Z,11Z)/i-22:0); Coenzyme A; Cytidine monophosphate; Cytidine triphosphate; Dihydroxyacetone phosphate; Glycerol 3-phosphate; Hydrogen Ion; Isodocosanoyl-CoA; Isotridecanoyl-CoA; LPA(i-13:0/0:0); NAD; NADH; PA(i-13:0/i-22:0); PG(i-13:0/i-22:0); PGP(i-13:0/i-22:0); Phosphate; Pyrophosphate; Water

References
PMID 16678169, PMID 21173190, PMID 22409430, PMID 18238778, PMID 16460752, PMID 24549054, PMID 7772607, PMID 14702039, PMID 17974005